# Vitamin B6 metabolism - Corynebacterium pseudotuberculosis Cp162
KEGG pathway cou00750
Organism: Corynebacterium pseudotuberculosis Cp162 (Prokaryotes > Bacteria > Actinomycetota > Corynebacterium)
Projected from a reference pathway through KEGG orthologs, so not all of it need apply to this organism.
Class: Metabolism > Metabolism of cofactors and vitamins

## Reactions
* 2-Oxo-3-hydroxy-4-phosphobutanoate <=> O-Phospho-4-hydroxy-L-threonine. O-Phospho-4-hydroxy-L-threonine + 2-Oxoglutarate <=> 2-Oxo-3-hydroxy-4-phosphobutanoate + L-Glutamate (R05085, EC 2.6.1.52). Catalysed by phosphoserine aminotransferase: serC (CP162_03065).
* D-Ribose 5-phosphate + D-Glyceraldehyde 3-phosphate + L-Glutamine => Pyridoxal phosphate. D-Ribose 5-phosphate + D-Glyceraldehyde 3-phosphate + L-Glutamine <=> Pyridoxal phosphate + L-Glutamate + 3 H2O + Orthophosphate (R10089, EC 4.3.3.6). Catalysed by pyridoxal 5'-phosphate synthase pdxS subunit: pdxS (CP162_00795); pyridoxal 5'-phosphate synthase pdxT subunit: pdxT (CP162_00800).
* O-Phospho-4-hydroxy-L-threonine => 4-Hydroxy-L-threonine. O-Phospho-4-hydroxy-L-threonine + H2O <=> 4-Hydroxy-L-threonine + Orthophosphate (R05086, EC 4.2.3.1). Catalysed by threonine synthase: CP162_07550.
* Pyridoxal => Pyridoxal phosphate. ATP + Pyridoxal <=> ADP + Pyridoxal phosphate (R00174, EC 2.7.1.35). Catalysed by pyridoxine kinase: pdxY (CP162_07800).
* Pyridoxine => Pyridoxine phosphate. ATP + Pyridoxine <=> ADP + Pyridoxine phosphate (R01909, EC 2.7.1.35). Catalysed by pyridoxine kinase: pdxY.
* Pyridoxamine => Pyridoxamine phosphate. ATP + Pyridoxamine <=> ADP + Pyridoxamine phosphate (R02493, EC 2.7.1.35). Catalysed by pyridoxine kinase: pdxY.

## Modules complete in this genome
* Pyridoxal phosphate biosynthesis, R5P + glyceraldehyde-3P + glutamine => pyridoxal-P (M00916)
